TRANSPORT, PEROXISOMAL in an organism or community that the file does not name
Subsystem of reduced_model_S2 (LewisLabUCSD/iCHO3K), a genome-scale metabolic model of an organism or community that the file does not name. It holds 64 reactions and 27 genes.

1. acetoacetate intracellular transport unknown mechanism (ACACtx)
   acetoacetate [cytosol] <-> acetoacetate [peroxisome]

2. acetaldehyde peroxisomal diffusion (ACALDtx)
   acetaldehyde [peroxisome] <-> acetaldehyde [cytosol]

3. ADP transporter, peroxisomal (ADPtx)
   adp c10h12n5o10p2 [cytosol] <-> adp c10h12n5o10p2 [peroxisome]
   Genes: Slc25a17

4. alkyl glycerol phosphate transport (AGPex)
   1-alkyldihydroxyacetone phosphate [cytosol] <-> 1-alkyldihydroxyacetone phosphate [peroxisome]

5. AKG transporter, peroxisome (AKGtp)
   2-oxoglutarate [cytosol] <-> 2-oxoglutarate [peroxisome]

6. Active transport (r1148)
   2-oxoglutarate [cytosol] + isocitrate [peroxisome] <-> isocitrate [cytosol] + 2-oxoglutarate [peroxisome]

7. Oxoglutarate/isocitrate carrier, mitochondrial (r1147)
   2-oxoglutarate [cytosol] + isocitrate [mitochondrion] <-> 2-oxoglutarate [mitochondrion] + isocitrate [cytosol]
   Genes: Slc25a1

8. AMP transporter, peroxisome (AMPtp)
   amp c10h12n5o7p [cytosol] <-> amp c10h12n5o7p [peroxisome]
   Genes: Slc25a17

9. fatty acid intracellular transport (ARACHCOAtcx)
   atp c10h12n5o13p3 [cytosol] + h2o [cytosol] + arachidyl coenzyme a [cytosol] -> H+ [cytosol] + phosphate [cytosol] + adp c10h12n5o10p2 [cytosol] + arachidyl coenzyme a [peroxisome]
   Genes: Slc27a1 or Slc27a4 or Cd36

10. D-aspartate transport, peroxisomal (ASPDxt)
   d-aspartate(1-) [peroxisome] <-> d-aspartate(1-) [cytosol]

11. coenzyme A transport, peroxisomal (COAtp)
   CoA [cytosol] <-> CoA [peroxisome]
   Genes: Slc25a17

12. EDRxns038
   (5z,9e,14z)-(8xi,11r,12s)-11,12-epoxy-8-hydroxyicosa-5,9,14-trienoate [peroxisome] <-> (5z,9e,14z)-(8xi,11r,12s)-11,12-epoxy-8-hydroxyicosa-5,9,14-trienoate [extracellular space]
   Genes: Slc27a1

13. fatty acid intracellular transport (EICOSTETCOAtcx)
   atp c10h12n5o13p3 [cytosol] + h2o [cytosol] + eicosatetranoyl coenzyme a [cytosol] -> H+ [cytosol] + phosphate [cytosol] + adp c10h12n5o10p2 [cytosol] + eicosatetranoyl-coa; (8z,11z,14z,17z)-eicosatetraenoyl-coa [peroxisome]
   Genes: Abcd1 and Abcd2

14. ethanol reversible peroxisomal transport (ETOHtx)
   ethanol [cytosol] <-> ethanol [peroxisome]

15. FADH2 transporter, peroxisomal (FADH2tx)
   FADH2 [cytosol] <-> FADH2 [peroxisome]

16. FAD transporter, peroxisomal (FADtx)
   FAD [cytosol] <-> FAD [peroxisome]
   Genes: Slc25a17

17. formyl coa transport (FORMCOAtx)
   formyl-coa(4-) [peroxisome] <-> formyl-coa(4-) [cytosol]

18. lipid, flip-flop intracellular transport (FRDPtr)
   farnesyl diphosphate [peroxisome] <-> farnesyl diphosphate [endoplasmic reticulum]

19. Glycerol phopshate free diffusion (GLY3Pt)
   glycerol 3-phosphate [peroxisome] <-> glycerol 3-phosphate [cytosol]

20. fatty acid intracellular transport (HEXCCOAtx)
   hexacosanoyl coa n c260coa c47h82n7o17p3s [cytosol] <-> hexacosanoyl coa n c260coa c47h82n7o17p3s [peroxisome]

21. 7Alpha-Hydroxycholest-4-En-3-One 12Alpha-Hydroxylase (HMR_1629)
   (25r)-3alpha,7alpha,12alpha-trihydroxy-5beta-cholestan-26-oyl coenzyme a [cytosol] <-> 3alpha,7alpha,12alpha-trihydroxy-5beta-cholestanoyl-coa [peroxisome]
   Genes: LOC100770995

22. HMR_3017
   atp c10h12n5o13p3 [cytosol] + h2o [cytosol] + 13z-eicosenoyl coenzyme a [cytosol] -> H+ [cytosol] + phosphate [cytosol] + adp c10h12n5o10p2 [cytosol] + 13z-eicosenoyl coenzyme a [peroxisome]
   Genes: Idh3g or Pdzd4 or Abcd1 or Slc6a8 or Pnck or Dusp9 or Ssr4 or Srpk3 or Bcap31 or Plxnb3 or L1cam

23. HMR 3023 (HMR_3023)
   17z-hexacosenoyl coenzyme a [cytosol] -> 17z-hexacosenoyl coenzyme a [peroxisome]
   Genes: Abcd1

24. Isopentenyl diphosphate transport (peroxisome) (IPDPtx)
   isopentenyl diphosphate [peroxisome] <-> isopentenyl diphosphate [cytosol]

25. Transport reaction for malate (MAL_Ltx)
   (s)-malate(2-) [peroxisome] <-> (s)-malate(2-) [cytosol]

26. NADH transporter, peroxisome (NADHtpu)
   NADH [cytosol] <-> NADH [peroxisome]
   Genes: Slc25a17

27. transport of NAD into peroxisome (NADtx)
   NAD+ [peroxisome] <-> NAD+ [cytosol]

28. sodium transport via diffusion (peroxisome) (NAtx)
   sodium [cytosol] <-> sodium [peroxisome]
   Genes: Pxmp2 or Pex11a or LOC100771214

29. ammonia peroxisomal transport (NH4tp)
   ammonium [cytosol] <-> ammonium [peroxisome]
   Genes: Pxmp2 or Pex11a or LOC100771214

30. superoxide anion transport via diffusion (peroxisome) (O2Stx)
   superoxide anion [cytosol] <-> superoxide anion [peroxisome]

31. fatty acid intracellular transport (ODECOAtcx)
   atp c10h12n5o13p3 [cytosol] + h2o [cytosol] + 9-octadecenoyl-coa; cis-9-octadecenoyl-coa [cytosol] <-> H+ [cytosol] + phosphate [cytosol] + adp c10h12n5o10p2 [cytosol] + 9-octadecenoyl coenzyme a [peroxisome]

32. Phosphate transporter, peroxisome (PItx)
   phosphate [cytosol] <-> phosphate [peroxisome]

33. fatty acid intracellular transport (PMTCOAtx)
   palmitoyl-coa (n-c16:0coa) [cytosol] <-> palmitoyl-coa (n-c16:0coa) [peroxisome]

34. pristcoa peroxisomal transport (PRISTCOAtx)
   pristanoyl-coa; 2,6,10,14-tetramethylpentadecanoyl-coa [peroxisome] <-> pristanoyl-coa; 2,6,10,14-tetramethylpentadecanoyl-coa [cytosol]

35. fatty acid intracellular transport (Rtotaltp)
   rtotal c [cytosol] <-> rtotal [peroxisome]

36. Sterol carrier protein 2 (SCP21x)
   phytanoyl-coa(4-) [cytosol] <-> phytanoyl-coa(4-) [peroxisome]
   Genes: Scp2

37. Sterol carrier protein 2 (SCP22x)
   4,8 dimethylnonanoyl-coa [cytosol] <-> 4,8 dimethylnonanoyl-coa [peroxisome]
   Genes: Scp2

38. succinate transporter, peroxisome (SUCCtp)
   succinate [cytosol] <-> succinate [peroxisome]

39. SameRxns133
   chloride [peroxisome] <-> chloride [extracellular space]

40. SameRxns136
   spermine(4+) [peroxisome] <-> spermine c10h30n4 [extracellular space]

41. SameRxns137
   spermine dialdehyde [peroxisome] <-> spermine dialdehyde [extracellular space]

42. fatty acid intracellular transport (TETHEX3COAtx)
   tetracosahexaenoyl coenzyme a [cytosol] <-> tetracosahexaenoyl coenzyme a [peroxisome]

43. fatty acid intracellular transport (TETPENT3COAtx)
   tetracosapentaenoyl coenzyme a, n-3 [cytosol] <-> tetracosapentaenoyl coenzyme a, n-3 [peroxisome]

44. fatty acid intracellular transport (TETPENT6COAtx)
   tetracosapentaenoyl coenzyme a, n-6 [cytosol] <-> tetracosapentaenoyl coenzyme a, n-6 [peroxisome]

45. fatty acid intracellular transport (TETTET6COAtx)
   tetracosatetraenoyl coenzyme a [cytosol] <-> tetracosatetraenoyl coenzyme a [peroxisome]

46. Neurotransmitter:Sodium Symporter (NSS) TCDB:2.A.22.3.3 (r0934)
   taurine c2h7no3s [cytosol] -> taurine c2h7no3s [peroxisome]
   Genes: Slc6a6

47. MCT 1 Transport reaction (r0954)
   (r)-mevalonate; 3,5-dihydroxy-3-methylvaleric acid [cytosol] <-> (r)-mevalonate; 3,5-dihydroxy-3-methylvaleric acid [peroxisome]
   Genes: Slc16a1

48. ATP-binding Cassette (ABC) TCDB:3.A.1.203.3 (r2502)
   atp c10h12n5o13p3 [cytosol] + h2o [cytosol] + linoleic coenzyme a [cytosol] -> H+ [cytosol] + phosphate [cytosol] + adp c10h12n5o10p2 [cytosol] + linoleic coenzyme a [peroxisome]
   Genes: Abcd1

49. Major Facilitator(MFS) TCDB:2.A.1.13.1 (r2516)
   H+ [peroxisome] + (s)-lactate [peroxisome] <-> H+ [cytosol] + (s)-lactate [cytosol]
   Genes: Slc16a1

50. ATP-binding Cassette (ABC) TCDB:3.A.1.203.1 (r2517)
   atp c10h12n5o13p3 [cytosol] + h2o [cytosol] + 3alpha,7alpha,12alpha-trihydroxy-5beta-cholestanoate [cytosol] -> H+ [cytosol] + phosphate [cytosol] + adp c10h12n5o10p2 [cytosol] + 3alpha,7alpha,12alpha-trihydroxy-5beta-cholestanoate [peroxisome]
   Genes: Abcd3

51. ATP-binding Cassette (ABC) TCDB:3.A.1.203.1 (r2518)
   atp c10h12n5o13p3 [cytosol] + h2o [cytosol] + 3alpha,7alpha-dihydroxy-5beta-cholestanate [cytosol] -> H+ [cytosol] + phosphate [cytosol] + adp c10h12n5o10p2 [cytosol] + 3alpha,7alpha-dihydroxy-5beta-cholestanate [peroxisome]
   Genes: Abcd3

52. Transport of 25(r)tetrahca coenzyme a, peroxisomal (25THCACOAtx)
   25(r)tetrahca coenzyme a [cytosol] <-> 25(r)tetrahca coenzyme a [peroxisome]

53. Transport of 3,7,24thca coenzyme a, peroxisomal (3724THCOAtx)
   3,7,24thca coenzyme a [cytosol] <-> 3,7,24thca coenzyme a [peroxisome]

54. HMR_7596
   o-alkylglycerone phosphate(2-) [cytosol] <-> o-alkylglycerone phosphate(2-) [peroxisome]

55. HMR_2575
   5,8,11,14,17-eicosapentenoic acid [cytosol] <-> 5,8,11,14,17-eicosapentenoic acid [peroxisome]

56. Transport of Bytyrylcarnitine from Peroxisomes (C4tcx)
   butyryl carnitine [peroxisome] <-> butyryl carnitine [cytosol]
   Genes: Slc25a20

57. Esterification of Butyrylcoa to Butyrylcarnitine for Transport (C4x)
   butanoyl-coa + l-carnitine <-> CoA + butyryl carnitine  (peroxisome)
   Genes: Crot

58. Esterification of Of Hexanoylcoa for Transport into Cytosol (C6COAt)
   l-carnitine + hexanoyl-coa (n-c6:0coa) <-> CoA + hexanoyl carnitine  (peroxisome)
   Genes: Crot

59. Transport of Hexanoylcarnitine into Cytosol (C6CRNtcx)
   hexanoyl carnitine [peroxisome] <-> hexanoyl carnitine [cytosol]
   Genes: Slc25a20

60. carnitine-propcarnitine carrier, peroxisomal (CRNCAR3tp)
   l-carnitine [cytosol] + propionyl-carnitine [peroxisome] -> l-carnitine [peroxisome] + propionyl-carnitine [cytosol]

61. carnitine/acyl carnitine translocase, peroxisome (r1006)
   l-carnitine [peroxisome] + Malonylcarnitine [cytosol] -> l-carnitine [cytosol] + Malonylcarnitine [peroxisome]

62. carnitine/acyl carnitine translocase, peroxisome (r0997)
   l-carnitine [cytosol] + octanoyl carnitine [peroxisome] -> l-carnitine [peroxisome] + octanoyl carnitine [cytosol]
   Genes: Crot

63. carnitine/acyl carnitine translocase, peroxisome (r1003)
   l-carnitine [cytosol] + linoleyl carnitine [peroxisome] -> l-carnitine [peroxisome] + linoleyl carnitine [cytosol]

64. carnitine/acyl carnitine translocase, ER (r1007)
   l-carnitine [cytosol] + c20:4 carnitine [endoplasmic reticulum] <-> l-carnitine [endoplasmic reticulum] + c20:4 carnitine [cytosol]